EMBL GEMs Leminorella grimontii ATCC 33999 DSM 5078: genome-scale metabolic model of Leminorella grimontii ATCC 33999 DSM 5078
Built automatically with CarveMe from the RefSeq genome (Machado et al. 2018, PMID 30192979).

The model has 2279 reactions, 1533 metabolites and 1069 genes. Metabolites by compartment: cytosol 873, periplasm 365, extracellular space 295.
The model file names no subsystems; reactions are grouped by the subsystem or pathway that their identifiers have in BiGG, VMH, KEGG or MetaCyc, so a group may be only a fragment of its pathway.

Subsystems (reactions, genes):
- Exchange and demand reactions: 293, 0
- Transport, Outer Membrane Porin: 246, 7
- Transport, Inner Membrane: 240, 160
- Glycerophospholipid metabolism: 182, 24
- Cofactor and Prosthetic Group Biosynthesis: 163, 154
- Cell Envelope Biosynthesis: 129, 51
- Nucleotide Salvage Pathway: 110, 63
- Alternate Carbon Metabolism: 108, 103
- Transport: 93, 107
- Inorganic Ion Transport and Metabolism: 57, 47
- Lipopolysaccharide Biosynthesis / Recycling: 53, 43
- Oxidative Phosphorylation: 50, 58
- Transport, extracellular: 49, 32
- Membrane Lipid Metabolism: 45, 29
- Transport, Outer Membrane: 31, 15
- Murein Recycling: 27, 21
- Arginine and proline metabolism: 26, 27
- Purine and Pyrimidine Biosynthesis: 24, 26
- Glycolysis / Gluconeogenesis: 22, 30
- Tyrosine, Tryptophan, and Phenylalanine Metabolism: 21, 24
- Valine, leucine, and isoleucine metabolism: 16, 24
- Nitrogen metabolism: 14, 16
- Methionine Metabolism: 14, 15
- Threonine and Lysine Metabolism: 14, 23
- Histidine metabolism: 13, 12
- Pyruvate metabolism: 12, 12
- Cysteine Metabolism: 12, 30
- Pentose phosphate pathway: 12, 17
- Murein Biosynthesis: 12, 10
- Folate Metabolism: 11, 11
- Reactions with no subsystem: 11, 16
- Glycine and Serine Metabolism: 11, 17
- Citric Acid Cycle: 10, 23
- Alanine and Aspartate Metabolism: 9, 13
- 4 hydroxyphenylacetate catabolism: 7, 8
- Glutamate metabolism: 6, 7
- Carbohydrates and related molecules: 6, 3
- Anaplerotic Reactions: 6, 8
- Aromatic Compounds Degradation, B Ketoadipate pathway: 5, 3
- Methylglyoxal Metabolism: 5, 9
- Energy Metabolism: 5, 7
- NAD Metabolism: 5, 4
- Sulfur metabolism: 4, 3
- Fatty acid activation: 4, 3
- Glyoxylate Metabolism: 4, 3
- Aromatic Acid Breakdown: 3, 6
- Tyrosine metabolism: 3, 4
- Fatty Acid Degradation: 3, 3
- Glycerolipid metabolism: 3, 3
- Amino acids and related molecules: 3, 1
- Putative Transporters: 3, 3
- Lipids: 2, 1
- Vitamins and Cofactor Biosynthesis: 2, 2
- Redox Metabolism: 2, 1
- Butanoate metabolism: 2, 2
- Nucleotides: 2, 1
- Purine metabolism: 2, 0
- Lysine metabolism: 2, 1
- Fatty Acid Metabolism: 2, 0
- Phosphate and sulfur: 2, 1
- Glyoxylate and dicarboxylate metabolism: 2, 1
- Nitrite metabolism: 2, 2
- Oxidoreduction of electron transfer metabolites: 2, 14
- Biomass and maintenance functions: 2, 4
- Gluconeogenesis: 2, 0
- Respiration: 2, 1
- Glycine, serine, alanine, and threonine metabolism: 2, 2
- Benzoate degradation: 1, 1
- Riboflavin metabolism: 1, 1
- Nucleotides and nucleic acids: 1, 0
- ATP-driven transport: 1, 4
- Glycine, serine and threonine metabolism: 1, 0
- Other Amino Acid Metabolism: 1, 1
- Nucleotide Metabolism: 1, 1
- Pyrimidine metabolism: 1, 1
- Secondary transporters: 1, 1
- UTP/CTP de novo Synthesis: 1, 0
- Wood Ljungadhl Pathway: 1, 1
- Iron uptake and metabolism: 1, 3
- Membrane bioenergetics: 1, 1
- Glycolysis: 1, 2
- Calvin cycle/Pentose phosphate pathway: 1, 1
- ICIT transport: 1, 1
- Polyprenyl Metabolism: 1, 1
- Inositol phosphate metabolism: 1, 0
- 1 2 Propanediol Catabolism: 1, 0
- Respiratory chain: 1, 1
- Nitrate Reduction Pathway: 1, 0
- Amino Acid Metabolism: 1, 1
- TCA cycle: 1, 1
- Vitamin B6 metabolism: 1, 1
- Raffinose Metabolism: 1, 1
- Alternate Carbon source: 1, 1
- Pentose and glucuronate interconversions: 1, 1
- SUCC transport: 1, 1
- FUM transport: 1, 4
- Cofactor and Prosthetic Group Metabolism: 1, 3
- Thiamine metabolism: 1, 0
- Tryptophan metabolism: 1, 2

Biomass reaction Biomass reaction: 0.000215957 10-Formyltetrahydrofolate + 0.497466 L-Alanine + 0.000215957 S-Adenosyl-L-methionine + 0.286451 L-Arginine + 0.233442 L-Asparagine + 0.233442 L-Aspartate + 52.4155 ATP + 0.00504062 Calcium + 0.00504062 Chloride + 0.000557809 Coenzyme A + 9.68419e-05 Co2+ + 0.129292 CTP + 0.000686609 Cu2+ + 0.0886878 L-Cysteine + 0.0253397 DATP + 0.0261638 DCTP + 0.0261638 DGTP + 0.0253397 DTTP + 0.000215957 Flavin adenine dinucleotide oxidized + 0.00650293 Fe2+ + 0.00756142 Fe3+ + 0.254849 L-Glutamine + 0.254849 L-Glutamate + 0.59329 Glycine + 0.208303 GTP + 47.0666 H2O + 0.0917461 L-Histidine + 0.281354 L-Isoleucine + 0.189029 Potassium + 0.436303 L-Leucine + 0.332324 L-Lysine + 0.148832 L-Methionine + 0.00840103 Magnesium + 0.000215957 5,10-Methylenetetrahydrofolate + 0.000669178 Mn2+ + 9.68419e-05 Menaquinol 8 + 0.00177318 Nicotinamide adenine dinucleotide + 0.000432883 Nicotinamide adenine dinucleotide phosphate + 0.179414 L-Phenylalanine + 0.214074 L-Proline + 0.000215957 Pyridoxal 5'-phosphate + 0.000215957 Riboflavin + 0.208977 L-Serine + 0.004201 Sulfate + 0.000215957 5,6,7,8-Tetrahydrofolate + 0.000215957 Thiamine diphosphate + 0.245675 L-Threonine + 0.0550478 L-Tryptophan + 0.133541 L-Tyrosine + 0.0968419 Undecaprenyl-diphospho-N-acetylmuramoyl-(N-acetylglucosamine)-L-ala-D-glu-meso-2,6-diaminopimeloyl-D-ala-D-ala + 0.139553 UTP + 0.409798 L-Valine + 0.000330231 Zinc => 52.2462 ADP + 52.2462 H+ + 52.242 Phosphate + 0.749462 Diphosphate